Dsal_core_0626_SEED_model (TANG-Wentao/SRP_MetabolicModel): Glycolysis / Gluconeogenesis
Organism: an organism or community that the file does not name
14 reactions and 23 genes.
The model file names no subsystems; reactions are grouped by the subsystem or pathway that their identifiers have in BiGG, VMH, KEGG or MetaCyc, so a group may be only a fragment of its pathway.

1. 2 phospho D glycerate hydro lyase phosphoenolpyruvate forming (rxn00459_c0), EC 4.2.1.11
   2-Phospho-D-glycerate -> Phosphoenolpyruvate + H2O  (cytosol_0)
   Genes: unknown gene

2. ATP pyruvate 2 O phosphotransferase (rxn00148_c0), EC 2.7.1.40
   Phosphoenolpyruvate + H+ + ADP -> ATP + Pyruvate  (cytosol_0)
   Genes: DESAL_RS12740

3. pyruvate thiamin diphosphate acetaldehydetransferase decarboxylating (rxn00011_c0), EC 1.2.4.1, 2.2.1.6, 4.1.1.1
   Pyruvate + TPP + H+ -> 2-Hydroxyethyl-ThPP + CO2  (cytosol_0)
   Genes: (DESAL_RS12060 or DESAL_RS07420 or DESAL_RS08855) and (DESAL_RS08850 or DESAL_RS12065)

4. Ethanol:NAD+ oxidoreductase (rxn00543_c0), EC 1.1.1.1, 1.1.1.71
   NAD + Ethanol -> Acetaldehyde + H+ + NADH  (cytosol_0)
   Genes: DESAL_RS01460 or DESAL_RS01435 or DESAL_RS06630

5. D glyceraldehyde 3 phosphate aldose ketose isomerase (rxn00747_c0), EC 5.3.1.1
   Glyceraldehyde3-phosphate -> Glycerone-phosphate  (cytosol_0)
   Genes: DESAL_RS09705

6. D-Glyceraldehyde-3-phosphate:NAD+ oxidoreductase(phosphorylating) (rxn00781_c0), EC 1.2.1.12, 1.2.1.59
   NAD + Phosphate + Glyceraldehyde3-phosphate -> H+ + 1,3-Bisphospho-D-glycerate + NADH  (cytosol_0)
   Genes: DESAL_RS19055 or DESAL_RS09570

7. 2-Phospho-D-glycerate 2,3-phosphomutase (rxn01106_c0), EC 5.4.2.1, 5.4.2.11, 5.4.2.12
   2-Phospho-D-glycerate -> 3-Phosphoglycerate  (cytosol_0)
   Genes: DESAL_RS01465 or DESAL_RS12280 or DESAL_RS12530

8. ATP:3-phospho-D-glycerate 1-phosphotransferase (rxn01100_c0), EC 2.7.2.3
   3-Phosphoglycerate + ATP -> 1,3-Bisphospho-D-glycerate + ADP  (cytosol_0)
   Genes: DESAL_RS09700

9. ATP beta D glucose 6 phosphotransferase (rxn01169_c0), EC 2.7.1.1, 2.7.1.2
   beta-D-Glucose + ATP -> H+ + beta-D-Glucose 6-phosphate + ADP  (cytosol_0)
   Genes: DESAL_RS12370

10. beta-D-Glucose 6-phosphate ketol-isomerase (rxn02380_c0), EC 5.3.1.9
   beta-D-Glucose 6-phosphate -> D-fructose-6-phosphate  (cytosol_0)
   Genes: DESAL_RS19205

11. alpha-D-Glucose 6-phosphate ketol-isomerase (rxn01977_c0), EC 5.1.3.15, 5.3.1.9
   D-glucose-6-phosphate -> beta-D-Glucose 6-phosphate  (cytosol_0)
   Genes: DESAL_RS19205

12. Acetate:CoA ligase (ADP-forming) (rxn00172_c0), EC 6.2.1.13
   ADP + Acetyl-CoA + Phosphate -> CoA + Acetate + ATP  (cytosol_0)
   Genes: DESAL_RS07055

13. Acetate:CoA ligase (AMP-forming) (rxn00175_c0), EC 6.2.1.1
   Acetate + ATP + CoA -> Acetyl-CoA + AMP + PPi + H+  (cytosol_0)
   Genes: DESAL_RS00495 or DESAL_RS00795 or DESAL_RS14330

14. pyruvate:ferredoxin 2-oxidoreductase (CoA-acetylating) (rxn13974_c0), EC 1.2.7.1, 1.2.7.-
   Acetyl-CoA + 2 Reducedferredoxin + 2 H+ + CO2 -> Pyruvate + CoA + 2 Oxidizedferredoxin  (cytosol_0)
   Genes: DESAL_RS03665

Genes: DESAL_RS12060, DESAL_RS07420, DESAL_RS08855, DESAL_RS08850, DESAL_RS12065, DESAL_RS12740, DESAL_RS07055, DESAL_RS00495, DESAL_RS00795, DESAL_RS14330, DESAL_RS01460, DESAL_RS01435, DESAL_RS06630, DESAL_RS09705, DESAL_RS19055, DESAL_RS09570, DESAL_RS09700, DESAL_RS01465, DESAL_RS12280, DESAL_RS12530, DESAL_RS12370, DESAL_RS19205, DESAL_RS03665